# Biosynthesis of secondary metabolites - Methylibium sp. Pch-M (part 2 of 3)
KEGG pathway metp01110
Organism: Methylibium sp. Pch-M (Prokaryotes > Bacteria > Betaproteobacteria > Methylibium)
Derived from the reference map by orthology, which does not show that the pathway is active here.
Only part of this genome's gene assignments is listed here.

C5 isoprenoid biosynthesis, non-mevalonate pathway (module M00096, partly present):
5) 2-Phospho-4-(cytidine 5'-diphospho)-2-C-methyl-D-erythritol <=> 2-C-Methyl-D-erythritol 2,4-cyclodiphosphate. 2-Phospho-4-(cytidine 5'-diphospho)-2-C-methyl-D-erythritol <=> 2-C-Methyl-D-erythritol 2,4-cyclodiphosphate + CMP (R05637, EC 4.6.1.12). Catalysed by 2-C-methyl-D-erythritol 2,4-cyclodiphosphate synthase: C1M51_00345.
6) 2-C-Methyl-D-erythritol 2,4-cyclodiphosphate <=> 1-Hydroxy-2-methyl-2-butenyl 4-diphosphate. 2-C-Methyl-D-erythritol 2,4-cyclodiphosphate + 2 Reduced ferredoxin <=> 1-Hydroxy-2-methyl-2-butenyl 4-diphosphate + H2O + 2 Oxidized ferredoxin (R08689, EC 1.17.7.1). Catalysed by (E)-4-hydroxy-3-methylbut-2-enyl-diphosphate synthase: ispG (C1M51_17630). Alternatively: 1-Hydroxy-2-methyl-2-butenyl 4-diphosphate + H2O + Oxidized flavodoxin <=> 2-C-Methyl-D-erythritol 2,4-cyclodiphosphate + Reduced flavodoxin (R10859, EC 1.17.7.3). Catalysed by (E)-4-hydroxy-3-methylbut-2-enyl-diphosphate synthase: ispG.
7) 1-Hydroxy-2-methyl-2-butenyl 4-diphosphate <=> Isopentenyl diphosphate. 1-Hydroxy-2-methyl-2-butenyl 4-diphosphate + 2 Reduced ferredoxin + 2 H+ <=> Isopentenyl diphosphate + 2 Oxidized ferredoxin + H2O (R05884, EC 1.17.7.4). Catalysed by 4-hydroxy-3-methylbut-2-en-1-yl diphosphate reductase: C1M51_14610.
8) Isopentenyl diphosphate <=> Dimethylallyl diphosphate. Reaction R01123.

Lysine biosynthesis, DAP aminotransferase pathway, aspartate => lysine (module M00527, partly present):
1) L-Aspartate <=> 4-Phospho-L-aspartate. Reaction R00480 (C1M51_15835), as in step 1 of module M00018.
2) 4-Phospho-L-aspartate <=> L-Aspartate 4-semialdehyde. Reaction R02291 (asd), as in step 2 of module M00018.
3) L-Aspartate 4-semialdehyde <=> (2S,4S)-4-Hydroxy-2,3,4,5-tetrahydrodipicolinate. L-Aspartate 4-semialdehyde + Pyruvate <=> (2S,4S)-4-Hydroxy-2,3,4,5-tetrahydrodipicolinate + H2O (R10147, EC 4.3.3.7). Catalysed by 4-hydroxy-tetrahydrodipicolinate synthase: C1M51_15300.
4) (2S,4S)-4-Hydroxy-2,3,4,5-tetrahydrodipicolinate <=> 2,3,4,5-Tetrahydrodipicolinate. 2,3,4,5-Tetrahydrodipicolinate + NAD+ + H2O <=> (2S,4S)-4-Hydroxy-2,3,4,5-tetrahydrodipicolinate + NADH + H+ (R04198, EC 1.17.1.8). Catalysed by 4-hydroxy-tetrahydrodipicolinate reductase: C1M51_10290. Alternatively: 2,3,4,5-Tetrahydrodipicolinate + NADP+ + H2O <=> (2S,4S)-4-Hydroxy-2,3,4,5-tetrahydrodipicolinate + NADPH + H+ (R04199, EC 1.17.1.8). Catalysed by 4-hydroxy-tetrahydrodipicolinate reductase: C1M51_10290.
5) 2,3,4,5-Tetrahydrodipicolinate <=> LL-2,6-Diaminoheptanedioate. Reaction R07613.
6) LL-2,6-Diaminoheptanedioate <=> meso-2,6-Diaminoheptanedioate (R02735, EC 5.1.1.7). Catalysed by diaminopimelate epimerase: C1M51_05850.
7) meso-2,6-Diaminoheptanedioate <=> L-Lysine. meso-2,6-Diaminoheptanedioate <=> L-Lysine + CO2 (R00451, EC 4.1.1.20). Catalysed by diaminopimelate decarboxylase: lysA (C1M51_05195).

Ubiquinone biosynthesis, prokaryotes, chorismate (+ polyprenyl-PP) => ubiquinol (module M00117, partly present):
1) Chorismate <=> 4-Hydroxybenzoate. 4-Hydroxybenzoate + Pyruvate <=> Chorismate (R01302, EC 4.1.3.40). Catalysed by chorismate lyase / 3-hydroxybenzoate synthase: C1M51_01600.
2) 4-Hydroxybenzoate + all-trans-Polyprenyl diphosphate <=> 4-Hydroxy-3-polyprenylbenzoate. all-trans-Polyprenyl diphosphate + 4-Hydroxybenzoate <=> 4-Hydroxy-3-polyprenylbenzoate + Diphosphate (R05000, EC 2.5.1.39). Catalysed by 4-hydroxybenzoate polyprenyltransferase: C1M51_08600.
3) 4-Hydroxy-3-polyprenylbenzoate <=> 2-Polyprenylphenol. 2-Polyprenylphenol + CO2 <=> 4-Hydroxy-3-polyprenylbenzoate (R04985, EC 4.1.1.98). Catalysed by 4-hydroxy-3-polyprenylbenzoate decarboxylase: C1M51_14060; flavin prenyltransferase: C1M51_11765.
4) 2-Polyprenylphenol <=> 2-Polyprenyl-6-hydroxyphenol. Reaction R08768.
5) 2-Polyprenyl-6-hydroxyphenol <=> 2-Polyprenyl-6-methoxyphenol. 2-Polyprenyl-6-hydroxyphenol + S-Adenosyl-L-methionine <=> 2-Polyprenyl-6-methoxyphenol + S-Adenosyl-L-homocysteine (R08769, EC 2.1.1.222). Catalysed by 2-polyprenyl-6-hydroxyphenyl methylase / 3-demethylubiquinone-9 3-methyltransferase: C1M51_16475.
6) 2-Polyprenyl-6-methoxyphenol <=> 2-Methoxy-6-all-trans-polyprenyl-1,4-benzoquinol. Reaction R12658.
7) 2-Methoxy-6-all-trans-polyprenyl-1,4-benzoquinol <=> 5-Methoxy-2-methyl-3-(all-trans-polyprenyl)benzene-1,4-diol. S-Adenosyl-L-methionine + 2-Methoxy-6-all-trans-polyprenyl-1,4-benzoquinol <=> S-Adenosyl-L-homocysteine + 5-Methoxy-2-methyl-3-(all-trans-polyprenyl)benzene-1,4-diol (R09737, EC 2.1.1.201). Catalysed by demethylmenaquinone methyltransferase / 2-methoxy-6-polyprenyl-1,4-benzoquinol methylase: C1M51_01590, C1M51_03220.
8) 5-Methoxy-2-methyl-3-(all-trans-polyprenyl)benzene-1,4-diol <=> 3-Demethylubiquinol. 5-Methoxy-2-methyl-3-(all-trans-polyprenyl)benzene-1,4-diol + Reduced acceptor + Oxygen <=> 3-Demethylubiquinol + Acceptor + H2O (R12067, EC 1.14.99.60). Catalysed by 3-demethoxyubiquinol 3-hydroxylase: C1M51_05230.
9) 3-Demethylubiquinol <=> Ubiquinol. S-Adenosyl-L-methionine + 3-Demethylubiquinol <=> S-Adenosyl-L-homocysteine + Ubiquinol (R12657, EC 2.1.1.64). Catalysed by 2-polyprenyl-6-hydroxyphenyl methylase / 3-demethylubiquinone-9 3-methyltransferase: C1M51_16475.

Ornithine-ammonia cycle (module M00978, partly present):
1) Ammonia <=> L-Glutamine. ATP + L-Glutamate + Ammonia <=> ADP + Orthophosphate + L-Glutamine (R00253, EC 6.3.1.2). Catalysed by glutamine synthetase: glnT (C1M51_18060), C1M51_18110.
2) L-Glutamine <=> Carbamoyl phosphate. 2 ATP + L-Glutamine + HCO3- + H2O <=> 2 ADP + Orthophosphate + L-Glutamate + Carbamoyl phosphate (R00575, EC 6.3.5.5). Catalysed by carbamoyl-phosphate synthase large subunit: carB (C1M51_01960); carbamoyl-phosphate synthase small subunit: C1M51_01965.
3) Carbamoyl phosphate <=> L-Citrulline. Carbamoyl phosphate + L-Ornithine <=> Orthophosphate + L-Citrulline (R01398, EC 2.1.3.3). Catalysed by ornithine carbamoyltransferase: argF (C1M51_04750).
4) L-Citrulline <=> N-(L-Arginino)succinate. ATP + L-Citrulline + L-Aspartate <=> AMP + Diphosphate + N-(L-Arginino)succinate (R01954, EC 6.3.4.5). Catalysed by argininosuccinate synthase: C1M51_04775.
5) N-(L-Arginino)succinate <=> L-Arginine. N-(L-Arginino)succinate <=> Fumarate + L-Arginine (R01086, EC 4.3.2.1). Catalysed by argininosuccinate lyase: argH (C1M51_02600).
6) L-Arginine <=> CO2 + Ammonia. Reaction R13308.

C10-C20 isoprenoid biosynthesis, bacteria (module M00364, partly present):
1) Dimethylallyl diphosphate + Isopentenyl diphosphate <=> Geranyl diphosphate. Dimethylallyl diphosphate + Isopentenyl diphosphate <=> Diphosphate + Geranyl diphosphate (R01658, EC 2.5.1.1). Catalysed by farnesyl diphosphate synthase: C1M51_14980; geranylgeranyl diphosphate synthase, type II: C1M51_03590.
2) Geranyl diphosphate + Isopentenyl diphosphate <=> trans,trans-Farnesyl diphosphate. Geranyl diphosphate + Isopentenyl diphosphate <=> Diphosphate + trans,trans-Farnesyl diphosphate (R02003, EC 2.5.1.10). Catalysed by farnesyl diphosphate synthase: C1M51_14980; geranylgeranyl diphosphate synthase, type II: C1M51_03590.
3) trans,trans-Farnesyl diphosphate + Isopentenyl diphosphate <=> Geranylgeranyl diphosphate. trans,trans-Farnesyl diphosphate + Isopentenyl diphosphate <=> Diphosphate + Geranylgeranyl diphosphate (R02061, EC 2.5.1.29). Catalysed by geranylgeranyl diphosphate synthase, type II: C1M51_03590.

Further reactions:
  3-Oxo-OPC8-CoA <=> OPC6-CoA. OPC6-CoA + Acetyl-CoA <=> CoA + 3-Oxo-OPC8-CoA (R07891, EC 2.3.1.16). Catalysed by acetyl-CoA acyltransferase: C1M51_11210.
  3-Oxo-OPC6-CoA <=> OPC4-CoA. OPC4-CoA + Acetyl-CoA <=> CoA + 3-Oxo-OPC6-CoA (R07895, EC 2.3.1.16). Catalysed by acetyl-CoA acyltransferase: C1M51_11210.
  3-Oxo-OPC4-CoA <=> (+)-7-Isojasmonic acid CoA. (+)-7-Isojasmonic acid CoA + Acetyl-CoA <=> CoA + 3-Oxo-OPC4-CoA (R07899, EC 2.3.1.16). Catalysed by acetyl-CoA acyltransferase: C1M51_11210.
  Acetyl-CoA <=> Acetoacetyl-CoA. 2 Acetyl-CoA <=> CoA + Acetoacetyl-CoA (R00238, EC 2.3.1.16, 2.3.1.9). Catalysed by acetyl-CoA C-acetyltransferase: C1M51_00525, C1M51_06660, C1M51_18280, C1M51_18685; acetyl-CoA acyltransferase: C1M51_11210.
  trans-Anhydromevalonate 5-phosphate <=> Isopentenyl phosphate. trans-Anhydromevalonate 5-phosphate <=> Isopentenyl phosphate + CO2 (R12895, EC 4.1.1.126). Catalysed by flavin prenyltransferase: C1M51_11765.
  Demethylmenaquinol <=> Menaquinol. Demethylmenaquinol + S-Adenosyl-L-methionine <=> Menaquinol + S-Adenosyl-L-homocysteine (R09736, EC 2.1.1.163). Catalysed by demethylmenaquinone methyltransferase / 2-methoxy-6-polyprenyl-1,4-benzoquinol methylase: C1M51_01590, C1M51_03220.
  D-Fructose 6-phosphate <=> D-Mannose 6-phosphate. D-Mannose 6-phosphate <=> D-Fructose 6-phosphate (R00772, EC 5.3.1.8). Catalysed by mannose-1-phosphate guanylyltransferase / mannose-6-phosphate isomerase: C1M51_12275.
  D-Mannose 6-phosphate <=> D-Mannose 1-phosphate (R01818, EC 5.4.2.8). Catalysed by phosphomannomutase: C1M51_16995.
  D-Mannose 1-phosphate <=> GDP-mannose. GTP + D-Mannose 1-phosphate <=> Diphosphate + GDP-mannose (R00885, EC 2.7.7.13). Catalysed by mannose-1-phosphate guanylyltransferase / mannose-6-phosphate isomerase: C1M51_12275.
  Uroporphyrinogen III <=> Precorrin 2. 2 S-Adenosyl-L-methionine + Uroporphyrinogen III <=> 2 S-Adenosyl-L-homocysteine + Precorrin 2 (R03194, EC 2.1.1.107). Catalysed by uroporphyrin-III C-methyltransferase: cobA (C1M51_00720), cobA (C1M51_15655); uroporphyrin-III C-methyltransferase: C1M51_04600.
  Anthraniloyl-CoA <=> 2-Methylquinolin-4-ol. Anthraniloyl-CoA + 2 Malonyl-CoA <=> 2-Methylquinolin-4-ol + 3 CO2 + 3 CoA (R12049, EC 2.3.1.-). Catalysed by acyl carrier protein: C1M51_12330.
  Indoleglycerol phosphate <=> Indole. Indoleglycerol phosphate <=> Indole + D-Glyceraldehyde 3-phosphate (R02340, EC 4.2.1.20). Catalysed by tryptophan synthase alpha chain: C1M51_16900; tryptophan synthase beta chain: trpB.
  L-Methionine <=> S-Adenosyl-L-methionine. Orthophosphate + Diphosphate + S-Adenosyl-L-methionine <=> ATP + L-Methionine + H2O (R00177, EC 2.5.1.6). Catalysed by S-adenosylmethionine synthetase: C1M51_05885.
  L-Tryptophan <=> Tryptamine. L-Tryptophan <=> Tryptamine + CO2 (R00685, EC 4.1.1.105, 4.1.1.28). Catalysed by aromatic-L-amino-acid/L-tryptophan decarboxylase: C1M51_06520.
  gamma-Carotene <=> 1'-Hydroxy-gamma-carotene. gamma-Carotene + H2O <=> 1'-Hydroxy-gamma-carotene (R07516, EC 4.2.1.131). Catalysed by carotenoid 1,2-hydratase: C1M51_03600.
  1'-Hydroxy-1',2'-dihydro-beta,psi-caroten-4'-one <=> Thiothece-474. 1'-Hydroxy-1',2'-dihydro-beta,psi-caroten-4'-one + S-Adenosyl-L-methionine <=> Thiothece-474 + S-Adenosyl-L-homocysteine (R12753, EC 2.1.1.210). Catalysed by demethylspheroidene O-methyltransferase: C1M51_03585.
  Prephenate <=> L-Arogenate. Oxaloacetate + L-Arogenate <=> L-Aspartate + Prephenate (R01731, EC 2.6.1.57). Catalysed by aromatic-amino-acid transaminase: C1M51_08295, C1M51_15505.
  L-Arogenate <=> L-Phenylalanine. L-Arogenate <=> L-Phenylalanine + H2O + CO2 (R00691, EC 4.2.1.51). Catalysed by chorismate mutase / prephenate dehydratase: C1M51_16450.
  L-Glutamate + L-Cysteine => gamma-L-Glutamyl-L-cysteine. ATP + L-Glutamate + L-Cysteine <=> ADP + Orthophosphate + gamma-L-Glutamyl-L-cysteine (R00894, EC 6.3.2.2). Catalysed by glutamate---cysteine ligase: gshA (C1M51_10050).
  L-Histidine => Hercynine. L-Histidine + 3 S-Adenosyl-L-methionine + H+ <=> Hercynine + 3 S-Adenosyl-L-homocysteine (R01169, EC 2.1.1.44). Catalysed by L-histidine Nalpha-methyltransferase: egtD (C1M51_01330).
  trans,trans-Farnesyl diphosphate <=> di-trans,poly-cis-Undecaprenyl diphosphate. trans,trans-Farnesyl diphosphate + 8 Isopentenyl diphosphate <=> di-trans,poly-cis-Undecaprenyl diphosphate + 8 Diphosphate (R06447, EC 2.5.1.31). Catalysed by undecaprenyl diphosphate synthase: uppS (C1M51_17740).
  trans,trans-Farnesyl diphosphate <=> all-trans-Octaprenyl diphosphate. trans,trans-Farnesyl diphosphate + 5 Isopentenyl diphosphate <=> all-trans-Octaprenyl diphosphate + 5 Diphosphate (R09248, EC 2.5.1.90). Catalysed by octaprenyl-diphosphate synthase: C1M51_11720.
  S-Farnesyl protein <=> Protein C-terminal S-farnesyl-L-cysteine. S-Farnesyl protein + H2O <=> Protein C-terminal S-farnesyl-L-cysteine + Peptide (R09845, EC 3.4.24.84). Catalysed by STE24 endopeptidase: C1M51_14180.
  Acyl-carrier protein + Malonyl-CoA <=> Malonyl-[acyl-carrier protein]. Malonyl-CoA + Acyl-carrier protein <=> CoA + Malonyl-[acyl-carrier protein] (R01626, EC 2.3.1.39). Catalysed by [acyl-carrier-protein] S-malonyltransferase: fabD (C1M51_12320), C1M51_13060.
  Acetyl-CoA <=> Malonyl-CoA. ATP + Acetyl-CoA + HCO3- <=> ADP + Orthophosphate + Malonyl-CoA (R00742, EC 6.4.1.2). Catalysed by acetyl-CoA carboxylase, biotin carboxylase subunit: accC (C1M51_05655); acetyl-CoA carboxylase carboxyl transferase subunit alpha: C1M51_15845; acetyl-CoA carboxylase carboxyl transferase subunit beta: C1M51_16905; acetyl-CoA carboxylase biotin carboxyl carrier protein: C1M51_05650.
  Acetaldehyde <=> Acetate. Acetaldehyde + NAD+ + H2O <=> Acetate + NADH + H+ (R00710, EC 1.2.1.3). Catalysed by aldehyde dehydrogenase (NAD+): C1M51_15225.
  Acetate <=> Acetyl-CoA. ATP + Acetate + CoA <=> AMP + Diphosphate + Acetyl-CoA (R00235, EC 6.2.1.1). Catalysed by acetyl-CoA synthetase: acs (C1M51_01300), C1M51_10935.
  Propanoyl-CoA + Acetyl-CoA <=> 2-Methylacetoacetyl-CoA. Propanoyl-CoA + Acetyl-CoA <=> CoA + 2-Methylacetoacetyl-CoA (R00927, EC 2.3.1.16). Catalysed by acetyl-CoA acyltransferase: C1M51_11210.
  Malonyl-CoA <=> Dodecanoyl-[acyl-carrier protein]. Malonyl-CoA + Acetyl-CoA <=> Dodecanoyl-[acyl-carrier protein] (R11671). Catalysed by 3-oxoacyl-[acyl-carrier protein] reductase: C1M51_01620, C1M51_04875, fabG (C1M51_12325), C1M51_14135; enoyl-[acyl-carrier protein] reductase I: C1M51_17985; [acyl-carrier-protein] S-malonyltransferase: fabD, C1M51_13060.
  Pyruvate <=> Phosphoenolpyruvate. ATP + Pyruvate + H2O <=> AMP + Phosphoenolpyruvate + Orthophosphate (R00199, EC 2.7.9.2). Catalysed by pyruvate, water dikinase: C1M51_00605.
  Pyruvate <=> Phosphoenolpyruvate. ATP + Pyruvate <=> ADP + Phosphoenolpyruvate (R00200, EC 2.7.1.40). Catalysed by pyruvate kinase: pyk (C1M51_10640).
  Pyruvate <=> Acetyl-CoA. Pyruvate + CoA + NAD+ <=> Acetyl-CoA + CO2 + NADH + H+ (R00209, EC 1.2.1.104). Catalysed by pyruvate dehydrogenase E1 component: C1M51_13525, aceE (C1M51_17060); dihydrolipoyl dehydrogenase: C1M51_16200, lpdA; pyruvate dehydrogenase E2 component (dihydrolipoyllysine-residue acetyltransferase): C1M51_00220, aceF (C1M51_17065).
  Oxaloacetate <=> Phosphoenolpyruvate. GTP + Oxaloacetate <=> GDP + Phosphoenolpyruvate + CO2 (R00431, EC 4.1.1.32). Catalysed by phosphoenolpyruvate carboxykinase (GTP): C1M51_08410.
  Oxaloacetate <=> Phosphoenolpyruvate. ITP + Oxaloacetate <=> IDP + Phosphoenolpyruvate + CO2 (R00726, EC 4.1.1.32). Catalysed by phosphoenolpyruvate carboxykinase (GTP): C1M51_08410.
  4-Coumarate <=> 4-Hydroxystyrene. 4-Coumarate <=> 4-Hydroxystyrene + CO2 (R02952, EC 4.1.1.102). Catalysed by flavin prenyltransferase: C1M51_11765.
  Sinapyl alcohol <=> Syringyl lignin (R03919, EC 1.11.1.21). Catalysed by catalase-peroxidase: katG (C1M51_08585).
  3,4-Dihydroxy-L-phenylalanine <=> Dopamine. 3,4-Dihydroxy-L-phenylalanine <=> Dopamine + CO2 (R02080, EC 4.1.1.28). Catalysed by aromatic-L-amino-acid/L-tryptophan decarboxylase: C1M51_06520.
  L-Tyrosine <=> 3-(4-Hydroxyphenyl)pyruvate. L-Tyrosine + 2-Oxoglutarate <=> 3-(4-Hydroxyphenyl)pyruvate + L-Glutamate (R00734, EC 2.6.1.57, 2.6.1.9). Catalysed by histidinol-phosphate aminotransferase: C1M51_13210; aromatic-amino-acid transaminase: C1M51_08295, C1M51_15505.
  L-Tyrosine <=> Tyramine. L-Tyrosine <=> Tyramine + CO2 (R00736, EC 4.1.1.28). Catalysed by aromatic-L-amino-acid/L-tryptophan decarboxylase: C1M51_06520.
  Coniferyl alcohol <=> Guaiacyl lignin (R02596, EC 1.11.1.21). Catalysed by catalase-peroxidase: katG.
  4-Coumaryl alcohol <=> p-Hydroxyphenyl lignin (R04007, EC 1.11.1.21). Catalysed by catalase-peroxidase: katG.
  Geranylgeranyl diphosphate <=> Phytyl diphosphate. Geranylgeranyl diphosphate + 3 H+ + 3 NADPH <=> Phytyl diphosphate + 3 NADP+ (R02063, EC 1.3.1.83). Catalysed by geranylgeranyl diphosphate/geranylgeranyl-bacteriochlorophyllide a reductase: C1M51_03440.
  all-trans-Neurosporene <=> Chloroxanthin. all-trans-Neurosporene + H2O <=> Chloroxanthin (R07532, EC 4.2.1.131). Catalysed by carotenoid 1,2-hydratase: C1M51_03600.
  Chloroxanthin <=> 3,4-Dihydrospheroidene. Chloroxanthin + S-Adenosyl-L-methionine <=> 3,4-Dihydrospheroidene + S-Adenosyl-L-homocysteine (R07533, EC 2.1.1.210). Catalysed by demethylspheroidene O-methyltransferase: C1M51_03585.
  Chloroxanthin <=> Demethylspheroidene (R07534, EC 1.3.99.27). Catalysed by 1-hydroxycarotenoid 3,4-desaturase: C1M51_03595.
  Demethylspheroidene <=> Spheroidene. Demethylspheroidene + S-Adenosyl-L-methionine <=> Spheroidene + S-Adenosyl-L-homocysteine (R07535, EC 2.1.1.210). Catalysed by demethylspheroidene O-methyltransferase: C1M51_03585.
  Spheroidene <=> Hydroxyspheroidene. Spheroidene + H2O <=> Hydroxyspheroidene (R07536, EC 4.2.1.131). Catalysed by carotenoid 1,2-hydratase: C1M51_03600.
  Spheroidenone <=> Hydroxyspheroidenone. Spheroidenone + H2O <=> Hydroxyspheroidenone (R07539, EC 4.2.1.131). Catalysed by carotenoid 1,2-hydratase: C1M51_03600.
  Dimethylallyl diphosphate <=> tRNA containing 6-isopentenyladenosine. Dimethylallyl diphosphate + tRNA adenine <=> Diphosphate + tRNA containing 6-isopentenyladenosine (R01122, EC 2.5.1.75). Catalysed by tRNA dimethylallyltransferase: C1M51_17455.
  Dimethylallyl diphosphate <=> 1-Hydroxy-2-methyl-2-butenyl 4-diphosphate. Dimethylallyl diphosphate + 2 Oxidized ferredoxin + H2O <=> 1-Hydroxy-2-methyl-2-butenyl 4-diphosphate + 2 Reduced ferredoxin + 2 H+ (R08210, EC 1.17.7.4). Catalysed by 4-hydroxy-3-methylbut-2-en-1-yl diphosphate reductase: C1M51_14610.
  Menaquinone <=> Menaquinol. Menaquinone + H+ + NADH <=> Menaquinol + NAD+ (R02964, EC 1.6.5.2). Catalysed by NAD(P)H dehydrogenase (quinone): C1M51_06425; NAD(P)H dehydrogenase (quinone): C1M51_14300, C1M51_14665.
  Phylloquinol <=> Phylloquinone. Phylloquinone + NADH + H+ <=> Phylloquinol + NAD+ (R03816, EC 1.6.5.2). Catalysed by NAD(P)H dehydrogenase (quinone): C1M51_06425; NAD(P)H dehydrogenase (quinone): C1M51_14300, C1M51_14665.
  L-Valine <=> 3-Methyl-2-oxobutanoic acid. L-Valine + Pyruvate <=> 3-Methyl-2-oxobutanoic acid + L-Alanine (R01215, EC 2.6.1.66). Catalysed by alanine-synthesizing transaminase: C1M51_00505.
  2-Oxoglutarate <=> Succinyl-CoA. 2-Oxoglutarate + CoA + NAD+ <=> Succinyl-CoA + CO2 + NADH + H+ (R08549, EC 1.2.1.105). Catalysed by 2-oxoglutarate dehydrogenase E1 component: sucA (C1M51_17540); dihydrolipoyl dehydrogenase: C1M51_16200, lpdA; 2-oxoglutarate dehydrogenase E2 component (dihydrolipoamide succinyltransferase): C1M51_17545.
  L-Glutamate <=> 2-Oxoglutarate. 2 L-Glutamate + NADP+ <=> L-Glutamine + 2-Oxoglutarate + NADPH + H+ (R00114, EC 1.4.1.13). Catalysed by glutamate synthase (NADPH) large chain: C1M51_05130; glutamate synthase (NADPH) small chain: gltD (C1M51_05125).
  L-Glutamate <=> L-Glutamyl 5-phosphate. ATP + L-Glutamate <=> ADP + L-Glutamyl 5-phosphate (R00239, EC 2.7.2.11). Catalysed by glutamate 5-kinase: C1M51_11740.
  L-Glutamate <=> N-Acetyl-L-glutamate. Acetyl-CoA + L-Glutamate <=> CoA + N-Acetyl-L-glutamate (R00259, EC 2.3.1.1). Catalysed by glutamate N-acetyltransferase / amino-acid N-acetyltransferase: argJ (C1M51_03250); amino-acid N-acetyltransferase: C1M51_01365.
  N-Acetyl-L-glutamate <=> N-Acetyl-L-glutamate 5-phosphate. ATP + N-Acetyl-L-glutamate <=> ADP + N-Acetyl-L-glutamate 5-phosphate (R02649, EC 2.7.2.8). Catalysed by acetylglutamate kinase: argB (C1M51_11660).
  Uroporphyrinogen I <=> Coproporphyrinogen I. Uroporphyrinogen I <=> Coproporphyrinogen I + 4 CO2 (R04972, EC 4.1.1.37). Catalysed by uroporphyrinogen decarboxylase: C1M51_09850.
  Protoporphyrin <=> Magnesium protoporphyrin. ATP + Protoporphyrin + Magnesium cation + H2O <=> ADP + Orthophosphate + Magnesium protoporphyrin + 2 H+ (R03877, EC 6.6.1.1). Catalysed by magnesium chelatase subunit H: C1M51_03480; magnesium chelatase subunit D: bchD (C1M51_03625); magnesium chelatase subunit I: bchI (C1M51_03630).
  Magnesium protoporphyrin <=> Magnesium protoporphyrin monomethyl ester. S-Adenosyl-L-methionine + Magnesium protoporphyrin <=> S-Adenosyl-L-homocysteine + Magnesium protoporphyrin monomethyl ester (R04237, EC 2.1.1.11). Catalysed by magnesium-protoporphyrin O-methyltransferase: C1M51_03490.
  Magnesium protoporphyrin monomethyl ester <=> 13(1)-Hydroxy-magnesium-protoporphyrin IX 13-monomethyl ester. Magnesium protoporphyrin monomethyl ester + NADPH + H+ + Oxygen <=> 13(1)-Hydroxy-magnesium-protoporphyrin IX 13-monomethyl ester + NADP+ + H2O (R06265, EC 1.14.13.81). Catalysed by magnesium-protoporphyrin IX monomethyl ester (oxidative) cyclase: acsF (C1M51_03515).
  13(1)-Hydroxy-magnesium-protoporphyrin IX 13-monomethyl ester <=> 13(1)-Oxo-magnesium-protoporphyrin IX 13-monomethyl ester. 13(1)-Hydroxy-magnesium-protoporphyrin IX 13-monomethyl ester + NADPH + H+ + Oxygen <=> 13(1)-Oxo-magnesium-protoporphyrin IX 13-monomethyl ester + NADP+ + 2 H2O (R06266, EC 1.14.13.81). Catalysed by magnesium-protoporphyrin IX monomethyl ester (oxidative) cyclase: acsF.
  13(1)-Oxo-magnesium-protoporphyrin IX 13-monomethyl ester <=> Divinylprotochlorophyllide. 13(1)-Oxo-magnesium-protoporphyrin IX 13-monomethyl ester + NADPH + H+ + Oxygen <=> Divinylprotochlorophyllide + NADP+ + 2 H2O (R06267, EC 1.14.13.81). Catalysed by magnesium-protoporphyrin IX monomethyl ester (oxidative) cyclase: acsF.
  Heme <=> Heme O. Heme + H2O + trans,trans-Farnesyl diphosphate <=> Heme O + Diphosphate (R07411, EC 2.5.1.141). Catalysed by heme o synthase: C1M51_05480.
  Heme O <=> Heme A. Heme O + H2O + 2 Acceptor <=> Heme A + 2 Reduced acceptor (R07412, EC 1.17.99.9). Catalysed by heme a synthase: C1M51_05485.
  Heme <=> Biliverdin. Heme + 6 Reduced ferredoxin + 3 Oxygen + 6 H+ <=> Biliverdin + Fe2+ + CO + 6 Oxidized ferredoxin + 3 H2O (R11579, EC 1.14.15.20). Catalysed by heme oxygenase (biliverdin-producing, ferredoxin): C1M51_03535.
  3-Phospho-D-glycerate <=> 3-Phospho-D-glyceroyl phosphate. ATP + 3-Phospho-D-glycerate <=> ADP + 3-Phospho-D-glyceroyl phosphate (R01512, EC 2.7.2.3). Catalysed by phosphoglycerate kinase: pgk (C1M51_03695), pgk (C1M51_10635).
  3-Phospho-D-glycerate <=> 3-Phosphonooxypyruvate. 3-Phospho-D-glycerate + NAD+ <=> 3-Phosphonooxypyruvate + NADH + H+ (R01513, EC 1.1.1.95). Catalysed by D-3-phosphoglycerate dehydrogenase / 2-oxoglutarate reductase: C1M51_02475, C1M51_18465.
  L-Serine <=> Pyruvate. L-Serine <=> Pyruvate + Ammonia (R00220, EC 4.3.1.17, 4.3.1.19). Catalysed by L-serine dehydratase: C1M51_01070; threonine dehydratase: ilvA (C1M51_05240), C1M51_08725.
  L-Serine <=> O-Phospho-L-serine. O-Phospho-L-serine + H2O <=> L-Serine + Orthophosphate (R00582, EC 3.1.3.3). Catalysed by phosphoserine phosphatase: serB (C1M51_00360).
  O-Phospho-L-serine <=> 3-Phosphonooxypyruvate. O-Phospho-L-serine + 2-Oxoglutarate <=> 3-Phosphonooxypyruvate + L-Glutamate (R04173, EC 2.6.1.52). Catalysed by phosphoserine aminotransferase: C1M51_16455.
  L-Cystathionine <=> L-Homocysteine. L-Cystathionine + H2O <=> L-Homocysteine + Ammonia + Pyruvate (R01286, EC 4.4.1.13). Catalysed by cysteine-S-conjugate beta-lyase: C1M51_00150.
  L-Homocysteine <=> L-Methionine. 5-Methyltetrahydrofolate + L-Homocysteine <=> Tetrahydrofolate + L-Methionine (R00946, EC 2.1.1.13). Catalysed by 5-methyltetrahydrofolate--homocysteine methyltransferase: C1M51_10015, C1M51_10025.
  2-(2'-Methylthio)ethylmalic acid <=> 3-(2'-Methylthio)ethylmalic acid (R08620, EC 4.2.1.170). Catalysed by 3-isopropylmalate/(R)-2-methylmalate dehydratase large subunit: leuC.
  2-Oxo-5-methylthiopentanoic acid <=> Homomethionine. 2-Oxo-5-methylthiopentanoic acid + L-Amino acid <=> Homomethionine + 2-Oxo acid (R08622, EC 2.6.1.-). Catalysed by branched-chain amino acid aminotransferase: C1M51_07610.
  D-Glycerate <=> 2-Phospho-D-glycerate. D-Glycerate + ATP <=> 2-Phospho-D-glycerate + ADP (R08572, EC 2.7.1.165). Catalysed by glycerate 2-kinase: C1M51_04370, C1M51_05940.
  2-Phospho-D-glycerate <=> Phosphoenolpyruvate. 2-Phospho-D-glycerate <=> Phosphoenolpyruvate + H2O (R00658, EC 4.2.1.11). Catalysed by enolase 1/2/3: C1M51_03985.
  2-Phospho-D-glycerate <=> 3-Phospho-D-glycerate (R01518, EC 5.4.2.11). Catalysed by 2,3-bisphosphoglycerate-dependent phosphoglycerate mutase: C1M51_12675; 2,3-bisphosphoglycerate-dependent phosphoglycerate mutase: C1M51_10870.
  Ammonia <=> L-Glutamine. L-Glutamine + H2O <=> L-Glutamate + Ammonia (R00256, EC 3.5.1.38, 6.3.5.5). Catalysed by carbamoyl-phosphate synthase large subunit: carB; carbamoyl-phosphate synthase small subunit: C1M51_01965; glutamin-(asparagin-)ase: C1M51_18050.
  L-Proline <=> (S)-1-Pyrroline-5-carboxylate. L-Proline + NAD+ <=> (S)-1-Pyrroline-5-carboxylate + NADH + H+ (R01248, EC 1.5.1.2). Catalysed by pyrroline-5-carboxylate reductase: C1M51_08610.
  L-Proline <=> (S)-1-Pyrroline-5-carboxylate. L-Proline + NADP+ <=> (S)-1-Pyrroline-5-carboxylate + NADPH + H+ (R01251, EC 1.5.1.2). Catalysed by pyrroline-5-carboxylate reductase: C1M51_08610.
  L-Proline <=> (S)-1-Pyrroline-5-carboxylate. L-Proline + Quinone <=> (S)-1-Pyrroline-5-carboxylate + Hydroquinone (R01253, EC 1.5.5.2). Catalysed by RHH-type transcriptional regulator, proline utilization regulon repressor / proline dehydrogenase / delta 1-pyrroline-5-carboxylate dehydrogenase: C1M51_08615.
  ATP + Glycerol <=> ADP + sn-Glycerol 3-phosphate (R00847, EC 2.7.1.30). Catalysed by glycerol kinase: glpK (C1M51_08210).
  Links D-Glyceraldehyde and D-Glycerate. D-Glyceraldehyde + NAD+ + H2O <=> D-Glycerate + NADH + H+ (R01752, EC 1.2.1.3). Catalysed by aldehyde dehydrogenase (NAD+): C1M51_15225.
  CDP-diacylglycerol <=> Phosphatidylserine. CDP-diacylglycerol + L-Serine <=> CMP + Phosphatidylserine (R01800, EC 2.7.8.8). Catalysed by CDP-diacylglycerol---serine O-phosphatidyltransferase: pssA (C1M51_17180), C1M51_17385.
  Phosphatidylserine <=> Phosphatidylethanolamine. Phosphatidylserine <=> Phosphatidylethanolamine + CO2 (R02055, EC 4.1.1.65). Catalysed by phosphatidylserine decarboxylase: psd (C1M51_03715).
